A KEGG organism pathway
Organism: Acetobacter pasteurianus IFO 3283-01 (Prokaryotes > Bacteria > Alphaproteobacteria > Acetobacter)
Genes are placed on KEGG's reference pathway by orthology. The organism may not use every step.

Reactions
  Nitrite => Ammonia. Ammonia + 3 NAD+ + 2 H2O <=> Nitrite + 3 NADH + 3 H+ (R00787, EC 1.7.1.15). Catalysed by nitrite reductase (NADH) large subunit: APA01_42110.
  Ammonia => L-Glutamine. ATP + L-Glutamate + Ammonia <=> ADP + Orthophosphate + L-Glutamine (R00253, EC 6.3.1.2). Catalysed by glutamine synthetase: APA01_06310.
  L-Glutamate <=> Ammonia. L-Glutamate + NADP+ + H2O <=> 2-Oxoglutarate + Ammonia + NADPH + H+ (R00248, EC 1.4.1.13). Catalysed by glutamate synthase (NADPH) large chain: APA01_19810; glutamate synthase (NADPH) small chain: APA01_19820.
  L-Glutamine => L-Glutamate. 2 L-Glutamate + NADP+ <=> L-Glutamine + 2-Oxoglutarate + NADPH + H+ (R00114, EC 1.4.1.13). Catalysed by glutamate synthase (NADPH) large chain: APA01_19810; glutamate synthase (NADPH) small chain: APA01_19820.
  CO2 => HCO3-. HCO3- + H+ <=> CO2 + H2O (R10092, EC 4.2.1.1). Catalysed by carbonic anhydrase: APA01_06410.
  2-Nitropropane => Nitrite. Ethylnitronate + Oxygen + Reduced FMN <=> Acetaldehyde + Nitrite + FMN + H2O (R00025, EC 1.13.12.16). Catalysed by nitronate monooxygenase: npd (APA01_15140).
  Formamide => Ammonia + Formate. Formamide + H2O <=> Formate + Ammonia (R00524, EC 3.5.1.49). Catalysed by formamidase: APA01_01550.
  Nitrile => Ammonia. Nitrile + 2 H2O <=> Carboxylate + Ammonia (R00540, EC 3.5.5.1). Catalysed by nitrilase: APA01_41660.

Other genes on the map
  APA01_42150: nitrate transporter [K02575]

Name of this pathway: Nitrogen metabolism - Acetobacter pasteurianus IFO 3283-01
KEGG pathway apt00910
Class: Metabolism > Energy metabolism

The biological process of the nitrogen cycle is a complex interplay among different microorganisms catalyzing different reactions, where nitrogen is found in various oxidation states ranging from +5 in nitrate to -3 in ammonia. The core nitrogen cycle involves four reduction pathways and two oxidation pathways. Nitrogen fixation is the process of reducing atmospheric molecular nitrogen to ammonia, a biologically useful reduced form incorporated into amino acids and other vital compounds. The ability of fixing atmospheric nitrogen by the nitrogenase enzyme complex is present in restricted prokaryotes (diazotrophs). The other reduction pathways are assimilatory nitrate reduction and dissimilatory nitrate reduction both for conversion to ammonia, and denitrification. Denitrification is a respiration in which nitrate or nitrite is reduced as a terminal electron acceptor under low oxygen or anoxic conditions, producing gaseous nitrogen compounds (N2, NO and N2O) to the atmosphere. The two oxidation pathways are nitrification and anaerobic ammonium oxidation (anammox). Nitrification is the oxidation of ammonia (NH3) with oxygen into nitrite followed by the oxidation of nitrite into nitrate. The first step is performed by ammonia-oxidizing microorganisms (e.g., Nitrosomonas and Nitrosococcus) and the second step by nitrite-oxidizing microorganisms (e.g., Nitrobacter). Anammox is a biochemical process of oxidizing ammonium (NH4+) into dinitrogen gas (N2) using nitrite as an electron acceptor. It occurs in the anammoxosome, a membrane bound compartment inside the cytoplasm, of anammox bacteria (e.g., Planctomycetes).
